One carbon pool by folate - Acetobacter pasteurianus IFO 3283-32
KEGG pathway apz00670
Organism: Acetobacter pasteurianus IFO 3283-32 (Prokaryotes > Bacteria > Alphaproteobacteria > Acetobacter)
Derived from the reference map by orthology, which does not show that the pathway is active here.
Class: Metabolism > Metabolism of cofactors and vitamins

C1-unit interconversion, prokaryotes (module M00140, partly present)
1) Tetrahydrofolate <=> 5,10-Methylenetetrahydrofolate. 5,10-Methylenetetrahydrofolate + Glycine + H2O <=> Tetrahydrofolate + L-Serine (R00945, EC 2.1.2.1). Catalysed by glycine hydroxymethyltransferase: APA32_19360.
2) 5,10-Methylenetetrahydrofolate <=> 5,10-Methenyltetrahydrofolate. 5,10-Methylenetetrahydrofolate + NADP+ <=> 5,10-Methenyltetrahydrofolate + NADPH (R01220, EC 1.5.1.5). Catalysed by methylenetetrahydrofolate dehydrogenase (NADP+) / methenyltetrahydrofolate cyclohydrolase: APA32_02250.
3) 5,10-Methenyltetrahydrofolate <=> 10-Formyltetrahydrofolate. 5,10-Methenyltetrahydrofolate + H2O <=> 10-Formyltetrahydrofolate + H+ (R01655, EC 3.5.4.9). Catalysed by methylenetetrahydrofolate dehydrogenase (NADP+) / methenyltetrahydrofolate cyclohydrolase: APA32_02250.
4) 10-Formyltetrahydrofolate <=> Tetrahydrofolate. Reaction R00943. No gene is listed for this step.

Further reactions
  5-Methyltetrahydrofolate <=> Tetrahydrofolate. 5-Methyltetrahydrofolate + L-Homocysteine <=> Tetrahydrofolate + L-Methionine (R00946, EC 2.1.1.13). Catalysed by 5-methyltetrahydrofolate--homocysteine methyltransferase: APA32_24490.
  Tetrahydrofolate <=> 5,10-Methylenetetrahydrofolate. [Protein]-S8-aminomethyldihydrolipoyllysine + Tetrahydrofolate <=> Dihydrolipoylprotein + 5,10-Methylenetetrahydrofolate + Ammonia (R04125, EC 2.1.2.10). Catalysed by glycine cleavage system T protein (aminomethyltransferase): APA32_24240.
  5,10-Methylenetetrahydrofolate <=> Tetrahydrofolate. 5,10-Methylenetetrahydrofolate + dUMP + NADPH + H+ <=> Tetrahydrofolate + dTMP + NADP+ (R06613, EC 2.1.1.148). Catalysed by thymidylate synthase (FAD): APA32_24920.
  5,10-Methenyltetrahydrofolate => Folinic acid. Folinic acid <=> 5,10-Methenyltetrahydrofolate + H2O (R02300, EC 2.1.2.10). Catalysed by glycine cleavage system T protein (aminomethyltransferase): APA32_24240.
  Folinic acid => 5,10-Methenyltetrahydrofolate. ATP + Folinic acid + H+ <=> ADP + Orthophosphate + 5,10-Methenyltetrahydrofolate (R02301, EC 6.3.3.2). Catalysed by 5-formyltetrahydrofolate cyclo-ligase: APA32_02560.
  5,10-Methenyltetrahydrofolate => Tetrahydrofolate. 5'-Phosphoribosylglycinamide + 5,10-Methenyltetrahydrofolate + H2O <=> 5'-Phosphoribosyl-N-formylglycinamide + Tetrahydrofolate (R04326, EC 2.1.2.2). Catalysed by phosphoribosylglycinamide formyltransferase 1: APA32_08770.
  10-Formyltetrahydrofolate => Tetrahydrofolate. 10-Formyltetrahydrofolate + H2O <=> Formate + Tetrahydrofolate (R00944, EC 3.5.1.10). Catalysed by formyltetrahydrofolate deformylase: APA32_05510.
  10-Formyltetrahydrofolate => Tetrahydrofolate. L-Methionyl-tRNA + 10-Formyltetrahydrofolate <=> Tetrahydrofolate + N-Formylmethionyl-tRNA (R03940, EC 2.1.2.9). Catalysed by methionyl-tRNA formyltransferase: APA32_06730.
  10-Formyltetrahydrofolate <=> Tetrahydrofolate. 10-Formyltetrahydrofolate + 5'-Phosphoribosylglycinamide <=> Tetrahydrofolate + 5'-Phosphoribosyl-N-formylglycinamide (R04325, EC 2.1.2.2). Catalysed by phosphoribosylglycinamide formyltransferase 1: APA32_08770.
  10-Formyltetrahydrofolate <=> Tetrahydrofolate. 10-Formyltetrahydrofolate + 1-(5'-Phosphoribosyl)-5-amino-4-imidazolecarboxamide <=> Tetrahydrofolate + 1-(5'-Phosphoribosyl)-5-formamido-4-imidazolecarboxamide (R04560, EC 2.1.2.3). Catalysed by phosphoribosylaminoimidazolecarboxamide formyltransferase / IMP cyclohydrolase: APA32_02950.

Modules complete in this genome
  Glycine cleavage system (M00621)
